modelKMX_galactosidase (edkerk/pcSecYeastSpecies): Transport (part 56 of 103)
Organism: an organism or community that the file does not name
21473 reactions and 269 genes.
The model file names no subsystems; reactions are grouped by the subsystem or pathway that their identifiers have in BiGG, VMH, KEGG or MetaCyc, so a group may be only a fragment of its pathway.

reaction | equation | compartment | EC | gene rule | PMID
r_1425_22_rvs_complex_formation | KLMA_40084_folding [cell envelope] → r 1425 22 rvs complex [cytoplasm] | several | - | - | -
r_1435_20_fwd_complex_formation | KLMA_40084_folding [cell envelope] → r 1435 20 fwd complex [cytoplasm] | several | - | - | -
r_1435_20_rvs_complex_formation | KLMA_40084_folding [cell envelope] → r 1435 20 rvs complex [cytoplasm] | several | - | - | -
r_1436_20_fwd_complex_formation | KLMA_40084_folding [cell envelope] → r 1436 20 fwd complex [cytoplasm] | several | - | - | -
r_1436_20_rvs_complex_formation | KLMA_40084_folding [cell envelope] → r 1436 20 rvs complex [cytoplasm] | several | - | - | -
r_1441_20_fwd_complex_formation | KLMA_40084_folding [cell envelope] → r 1441 20 fwd complex [cytoplasm] | several | - | - | -
r_1441_20_rvs_complex_formation | KLMA_40084_folding [cell envelope] → r 1441 20 rvs complex [cytoplasm] | several | - | - | -
r_1447_9_fwd_complex_formation | KLMA_40084_folding [cell envelope] → r 1447 9 fwd complex [cytoplasm] | several | - | - | -
r_1447_9_rvs_complex_formation | KLMA_40084_folding [cell envelope] → r 1447 9 rvs complex [cytoplasm] | several | - | - | -
r_1452_24_fwd_complex_formation | KLMA_40084_folding [cell envelope] → r 1452 24 fwd complex [cytoplasm] | several | - | - | -
r_1452_24_rvs_complex_formation | KLMA_40084_folding [cell envelope] → r 1452 24 rvs complex [cytoplasm] | several | - | - | -
r_1453_22_fwd_complex_formation | KLMA_40084_folding [cell envelope] → r 1453 22 fwd complex [cytoplasm] | several | - | - | -
r_1453_22_rvs_complex_formation | KLMA_40084_folding [cell envelope] → r 1453 22 rvs complex [cytoplasm] | several | - | - | -
r_1455_20_fwd_complex_formation | KLMA_40084_folding [cell envelope] → r 1455 20 fwd complex [cytoplasm] | several | - | - | -
r_1455_20_rvs_complex_formation | KLMA_40084_folding [cell envelope] → r 1455 20 rvs complex [cytoplasm] | several | - | - | -
r_1457_18_fwd_complex_formation | KLMA_40084_folding [cell envelope] → r 1457 18 fwd complex [cytoplasm] | several | - | - | -
r_1457_18_rvs_complex_formation | KLMA_40084_folding [cell envelope] → r 1457 18 rvs complex [cytoplasm] | several | - | - | -
r_1458_23_fwd_complex_formation | KLMA_40084_folding [cell envelope] → r 1458 23 fwd complex [cytoplasm] | several | - | - | -
r_1458_23_rvs_complex_formation | KLMA_40084_folding [cell envelope] → r 1458 23 rvs complex [cytoplasm] | several | - | - | -
r_1459_23_fwd_complex_formation | KLMA_40084_folding [cell envelope] → r 1459 23 fwd complex [cytoplasm] | several | - | - | -
r_1459_23_rvs_complex_formation | KLMA_40084_folding [cell envelope] → r 1459 23 rvs complex [cytoplasm] | several | - | - | -
r_1460_28_fwd_complex_formation | KLMA_40084_folding [cell envelope] → r 1460 28 fwd complex [cytoplasm] | several | - | - | -
r_1460_28_rvs_complex_formation | KLMA_40084_folding [cell envelope] → r 1460 28 rvs complex [cytoplasm] | several | - | - | -
r_1464_29_fwd_complex_formation | KLMA_40084_folding [cell envelope] → r 1464 29 fwd complex [cytoplasm] | several | - | - | -
r_1464_29_rvs_complex_formation | KLMA_40084_folding [cell envelope] → r 1464 29 rvs complex [cytoplasm] | several | - | - | -
r_1465_22_fwd_complex_formation | KLMA_40084_folding [cell envelope] → r 1465 22 fwd complex [cytoplasm] | several | - | - | -
r_1465_22_rvs_complex_formation | KLMA_40084_folding [cell envelope] → r 1465 22 rvs complex [cytoplasm] | several | - | - | -
r_1467_21_fwd_complex_formation | KLMA_40084_folding [cell envelope] → r 1467 21 fwd complex [cytoplasm] | several | - | - | -
r_1467_21_rvs_complex_formation | KLMA_40084_folding [cell envelope] → r 1467 21 rvs complex [cytoplasm] | several | - | - | -
r_1468_22_fwd_complex_formation | KLMA_40084_folding [cell envelope] → r 1468 22 fwd complex [cytoplasm] | several | - | - | -
r_1468_22_rvs_complex_formation | KLMA_40084_folding [cell envelope] → r 1468 22 rvs complex [cytoplasm] | several | - | - | -
r_1469_22_fwd_complex_formation | KLMA_40084_folding [cell envelope] → r 1469 22 fwd complex [cytoplasm] | several | - | - | -
r_1469_22_rvs_complex_formation | KLMA_40084_folding [cell envelope] → r 1469 22 rvs complex [cytoplasm] | several | - | - | -
r_1471_23_fwd_complex_formation | KLMA_40084_folding [cell envelope] → r 1471 23 fwd complex [cytoplasm] | several | - | - | -
r_1471_23_rvs_complex_formation | KLMA_40084_folding [cell envelope] → r 1471 23 rvs complex [cytoplasm] | several | - | - | -
r_1472_23_fwd_complex_formation | KLMA_40084_folding [cell envelope] → r 1472 23 fwd complex [cytoplasm] | several | - | - | -
r_1472_23_rvs_complex_formation | KLMA_40084_folding [cell envelope] → r 1472 23 rvs complex [cytoplasm] | several | - | - | -
r_1473_23_fwd_complex_formation | KLMA_40084_folding [cell envelope] → r 1473 23 fwd complex [cytoplasm] | several | - | - | -
r_1473_23_rvs_complex_formation | KLMA_40084_folding [cell envelope] → r 1473 23 rvs complex [cytoplasm] | several | - | - | -
r_1474_23_fwd_complex_formation | KLMA_40084_folding [cell envelope] → r 1474 23 fwd complex [cytoplasm] | several | - | - | -
r_1474_23_rvs_complex_formation | KLMA_40084_folding [cell envelope] → r 1474 23 rvs complex [cytoplasm] | several | - | - | -
r_1475_22_fwd_complex_formation | KLMA_40084_folding [cell envelope] → r 1475 22 fwd complex [cytoplasm] | several | - | - | -
r_1475_22_rvs_complex_formation | KLMA_40084_folding [cell envelope] → r 1475 22 rvs complex [cytoplasm] | several | - | - | -
r_1476_1_fwd_complex_formation | KLMA_40084_folding [cell envelope] → r 1476 1 fwd complex [cytoplasm] | several | - | - | -
r_1476_1_rvs_complex_formation | KLMA_40084_folding [cell envelope] → r 1476 1 rvs complex [cytoplasm] | several | - | - | -
KLMA_40087 Signal peptidase | H2O [cytoplasm] + KLMA 40087 translocate 3 [cytoplasm] → KLMA_40087 [endoplasmic reticulum] + KLMA_40087_sp [endoplasmic reticulum] | several | - | - | -
KLMA_40087_OG_EROG_Pmt2p_Pmt5p_Pmt1p_Pmt6p_Pmt4p_Pmt3p_complex ER O-glycosylation | dolichyl D-mannosyl phosphate [endoplasmic reticulum] + KLMA_40087 [endoplasmic reticulum] → dolichyl phosphate[endoplasmic reticulum] + KLMA_40087_OG_M1 [endoplasmic reticulum] | several | - | - | -
KLMA_40087_OG_M1_ERNG_NG_OSTC_complex ER N-glycosylation | Glucose(3)Mannose(9)GlucoseNAc(2)-PP-dolichol [endoplasmic reticulum] + KLMA_40087_OG_M1 [endoplasmic reticulum] → dolichyl phosphate[endoplasmic reticulum] + KLMA_40087_OG_M1_G3M9 [endoplasmic reticulum] | several | - | - | -
KLMA_40087_export sp to cytosol | KLMA_40087_sp [endoplasmic reticulum] → KLMA 40087 sp [cytoplasm] | several | - | - | -
KLMA_40087_OG_M1_M9_Survaliancecplx formation of misfoled protein_Yos9p_Hrd1p_Hrd3p | 8 Ubiquitin for Transfer [cytoplasm] + KLMA_40087_OG_M1_M9_misf_G5 [endoplasmic reticulum] → 8 Ubiquitin [cytoplasm] + KLMA 40087 OG M1 M9 misf G6 [cytoplasm] | several | - | - | -
KLMA 40087 OG M1 M9 ERAD sec Dsk2p Rad23p Png1p Uba1p complex | KLMA 40087 OG M1 M9 misf G6 [cytoplasm] → 2 N-acetyl-alpha-D-glucosamine 1-phosphate [cytoplasm] + 8 D-mannose [endoplasmic reticulum] + KLMA 40087 misfolding [cytoplasm] | several | - | - | -
KLMA 40087 OG M1 M8 GNG G4 GOG G2 mature LDSV Arf1p Sec3p Sec5p Sec6p Sec8p Sec10p Sec15p Exo70p Exo84p Sec4p Chc1p Clc1p | H2O [cytoplasm] + GTP [cytoplasm] + KLMA 40087 OG M1 M8 GNG G4 GOG G2 mature[Golgi] [Golgi] → H+ [cytoplasm] + phosphate [cytoplasm] + GDP [cytoplasm] + KLMA_40087_folding [cell envelope] | several | - | - | -
r_1414_4_fwd_complex_formation | KLMA_40087_folding [cell envelope] → r 1414 4 fwd complex [cytoplasm] | several | - | - | -
r_1414_4_rvs_complex_formation | KLMA_40087_folding [cell envelope] → r 1414 4 rvs complex [cytoplasm] | several | - | - | -
r_1415_5_fwd_complex_formation | KLMA_40087_folding [cell envelope] → r 1415 5 fwd complex [cytoplasm] | several | - | - | -
r_1415_5_rvs_complex_formation | KLMA_40087_folding [cell envelope] → r 1415 5 rvs complex [cytoplasm] | several | - | - | -
r_1435_5_fwd_complex_formation | KLMA_40087_folding [cell envelope] → r 1435 5 fwd complex [cytoplasm] | several | - | - | -
r_1435_5_rvs_complex_formation | KLMA_40087_folding [cell envelope] → r 1435 5 rvs complex [cytoplasm] | several | - | - | -
r_1436_5_fwd_complex_formation | KLMA_40087_folding [cell envelope] → r 1436 5 fwd complex [cytoplasm] | several | - | - | -
r_1436_5_rvs_complex_formation | KLMA_40087_folding [cell envelope] → r 1436 5 rvs complex [cytoplasm] | several | - | - | -
r_1441_5_fwd_complex_formation | KLMA_40087_folding [cell envelope] → r 1441 5 fwd complex [cytoplasm] | several | - | - | -
r_1441_5_rvs_complex_formation | KLMA_40087_folding [cell envelope] → r 1441 5 rvs complex [cytoplasm] | several | - | - | -
r_1447_4_fwd_complex_formation | KLMA_40087_folding [cell envelope] → r 1447 4 fwd complex [cytoplasm] | several | - | - | -
r_1447_4_rvs_complex_formation | KLMA_40087_folding [cell envelope] → r 1447 4 rvs complex [cytoplasm] | several | - | - | -
r_1459_5_fwd_complex_formation | KLMA_40087_folding [cell envelope] → r 1459 5 fwd complex [cytoplasm] | several | - | - | -
r_1459_5_rvs_complex_formation | KLMA_40087_folding [cell envelope] → r 1459 5 rvs complex [cytoplasm] | several | - | - | -
r_1460_6_fwd_complex_formation | KLMA_40087_folding [cell envelope] → r 1460 6 fwd complex [cytoplasm] | several | - | - | -
r_1460_6_rvs_complex_formation | KLMA_40087_folding [cell envelope] → r 1460 6 rvs complex [cytoplasm] | several | - | - | -
r_1471_5_fwd_complex_formation | KLMA_40087_folding [cell envelope] → r 1471 5 fwd complex [cytoplasm] | several | - | - | -
r_1471_5_rvs_complex_formation | KLMA_40087_folding [cell envelope] → r 1471 5 rvs complex [cytoplasm] | several | - | - | -
r_1472_5_fwd_complex_formation | KLMA_40087_folding [cell envelope] → r 1472 5 fwd complex [cytoplasm] | several | - | - | -
r_1472_5_rvs_complex_formation | KLMA_40087_folding [cell envelope] → r 1472 5 rvs complex [cytoplasm] | several | - | - | -
r_1479_5_fwd_complex_formation | KLMA_40087_folding [cell envelope] → r 1479 5 fwd complex [cytoplasm] | several | - | - | -
r_1479_5_rvs_complex_formation | KLMA_40087_folding [cell envelope] → r 1479 5 rvs complex [cytoplasm] | several | - | - | -
r_1489_5_complex_formation | KLMA_40087_folding [cell envelope] → r 1489 5 complex [cytoplasm] | several | - | - | -
r_1490_6_fwd_complex_formation | KLMA_40087_folding [cell envelope] → r 1490 6 fwd complex [cytoplasm] | several | - | - | -
r_1490_6_rvs_complex_formation | KLMA_40087_folding [cell envelope] → r 1490 6 rvs complex [cytoplasm] | several | - | - | -
r_1492_4_fwd_complex_formation | KLMA_40087_folding [cell envelope] → r 1492 4 fwd complex [cytoplasm] | several | - | - | -
r_1492_4_rvs_complex_formation | KLMA_40087_folding [cell envelope] → r 1492 4 rvs complex [cytoplasm] | several | - | - | -
r_1493_5_fwd_complex_formation | KLMA_40087_folding [cell envelope] → r 1493 5 fwd complex [cytoplasm] | several | - | - | -
r_1493_5_rvs_complex_formation | KLMA_40087_folding [cell envelope] → r 1493 5 rvs complex [cytoplasm] | several | - | - | -
r_1494_5_fwd_complex_formation | KLMA_40087_folding [cell envelope] → r 1494 5 fwd complex [cytoplasm] | several | - | - | -
r_1494_5_rvs_complex_formation | KLMA_40087_folding [cell envelope] → r 1494 5 rvs complex [cytoplasm] | several | - | - | -
r_1584_4_fwd_complex_formation | KLMA_40087_folding [cell envelope] → r 1584 4 fwd complex [cytoplasm] | several | - | - | -
r_1584_4_rvs_complex_formation | KLMA_40087_folding [cell envelope] → r 1584 4 rvs complex [cytoplasm] | several | - | - | -
r_1643_4_fwd_complex_formation | KLMA_40087_folding [cell envelope] → r 1643 4 fwd complex [cytoplasm] | several | - | - | -
r_1643_4_rvs_complex_formation | KLMA_40087_folding [cell envelope] → r 1643 4 rvs complex [cytoplasm] | several | - | - | -
r_1644_4_fwd_complex_formation | KLMA_40087_folding [cell envelope] → r 1644 4 fwd complex [cytoplasm] | several | - | - | -
r_1644_4_rvs_complex_formation | KLMA_40087_folding [cell envelope] → r 1644 4 rvs complex [cytoplasm] | several | - | - | -
r_1658_4_fwd_complex_formation | KLMA_40087_folding [cell envelope] → r 1658 4 fwd complex [cytoplasm] | several | - | - | -
r_1658_4_rvs_complex_formation | KLMA_40087_folding [cell envelope] → r 1658 4 rvs complex [cytoplasm] | several | - | - | -
r_1661_4_fwd_complex_formation | KLMA_40087_folding [cell envelope] → r 1661 4 fwd complex [cytoplasm] | several | - | - | -
r_1661_4_rvs_complex_formation | KLMA_40087_folding [cell envelope] → r 1661 4 rvs complex [cytoplasm] | several | - | - | -
r_1666_4_fwd_complex_formation | KLMA_40087_folding [cell envelope] → r 1666 4 fwd complex [cytoplasm] | several | - | - | -
r_1666_4_rvs_complex_formation | KLMA_40087_folding [cell envelope] → r 1666 4 rvs complex [cytoplasm] | several | - | - | -
KLMA_40096_Post_translation_PSTA_sec_BIP_NEFS_complex | 14 ATP [cytoplasm] + 14 H2O [cytoplasm] + KLMA 40096 translocate 3 [cytoplasm] → 14 H+ [cytoplasm] + 14 ADP [cytoplasm] + 14 phosphate [cytoplasm] + KLMA_40096 [endoplasmic reticulum] | several | - | - | -
KLMA_40096_Survaliancecplx formation of misfoled protein_Yos9p_Hrd1p_Hrd3p | 8 Ubiquitin for Transfer [cytoplasm] + KLMA_40096_misf_G5 [endoplasmic reticulum] → 8 Ubiquitin [cytoplasm] + KLMA 40096 misf G6 [cytoplasm] | several | - | - | -
KLMA 40096 mature LDSV Arf1p Sec3p Sec5p Sec6p Sec8p Sec10p Sec15p Exo70p Exo84p Sec4p Chc1p Clc1p | H2O [cytoplasm] + GTP [cytoplasm] + KLMA 40096 mature[Golgi] [Golgi] → H+ [cytoplasm] + phosphate [cytoplasm] + GDP [cytoplasm] + KLMA_40096_folding [cell envelope] | several | - | - | -
r_1415_17_fwd_complex_formation | KLMA_40096_folding [cell envelope] → r 1415 17 fwd complex [cytoplasm] | several | - | - | -
r_1415_17_rvs_complex_formation | KLMA_40096_folding [cell envelope] → r 1415 17 rvs complex [cytoplasm] | several | - | - | -
r_1425_19_fwd_complex_formation | KLMA_40096_folding [cell envelope] → r 1425 19 fwd complex [cytoplasm] | several | - | - | -
r_1425_19_rvs_complex_formation | KLMA_40096_folding [cell envelope] → r 1425 19 rvs complex [cytoplasm] | several | - | - | -
r_1435_17_fwd_complex_formation | KLMA_40096_folding [cell envelope] → r 1435 17 fwd complex [cytoplasm] | several | - | - | -
r_1435_17_rvs_complex_formation | KLMA_40096_folding [cell envelope] → r 1435 17 rvs complex [cytoplasm] | several | - | - | -
r_1436_17_fwd_complex_formation | KLMA_40096_folding [cell envelope] → r 1436 17 fwd complex [cytoplasm] | several | - | - | -
r_1436_17_rvs_complex_formation | KLMA_40096_folding [cell envelope] → r 1436 17 rvs complex [cytoplasm] | several | - | - | -
r_1441_17_fwd_complex_formation | KLMA_40096_folding [cell envelope] → r 1441 17 fwd complex [cytoplasm] | several | - | - | -
r_1441_17_rvs_complex_formation | KLMA_40096_folding [cell envelope] → r 1441 17 rvs complex [cytoplasm] | several | - | - | -
r_1452_21_fwd_complex_formation | KLMA_40096_folding [cell envelope] → r 1452 21 fwd complex [cytoplasm] | several | - | - | -
r_1452_21_rvs_complex_formation | KLMA_40096_folding [cell envelope] → r 1452 21 rvs complex [cytoplasm] | several | - | - | -
r_1453_19_fwd_complex_formation | KLMA_40096_folding [cell envelope] → r 1453 19 fwd complex [cytoplasm] | several | - | - | -
r_1453_19_rvs_complex_formation | KLMA_40096_folding [cell envelope] → r 1453 19 rvs complex [cytoplasm] | several | - | - | -
r_1455_17_fwd_complex_formation | KLMA_40096_folding [cell envelope] → r 1455 17 fwd complex [cytoplasm] | several | - | - | -
r_1455_17_rvs_complex_formation | KLMA_40096_folding [cell envelope] → r 1455 17 rvs complex [cytoplasm] | several | - | - | -
r_1457_15_fwd_complex_formation | KLMA_40096_folding [cell envelope] → r 1457 15 fwd complex [cytoplasm] | several | - | - | -
r_1457_15_rvs_complex_formation | KLMA_40096_folding [cell envelope] → r 1457 15 rvs complex [cytoplasm] | several | - | - | -
r_1458_20_fwd_complex_formation | KLMA_40096_folding [cell envelope] → r 1458 20 fwd complex [cytoplasm] | several | - | - | -
r_1458_20_rvs_complex_formation | KLMA_40096_folding [cell envelope] → r 1458 20 rvs complex [cytoplasm] | several | - | - | -
r_1459_20_fwd_complex_formation | KLMA_40096_folding [cell envelope] → r 1459 20 fwd complex [cytoplasm] | several | - | - | -
r_1459_20_rvs_complex_formation | KLMA_40096_folding [cell envelope] → r 1459 20 rvs complex [cytoplasm] | several | - | - | -
r_1460_25_fwd_complex_formation | KLMA_40096_folding [cell envelope] → r 1460 25 fwd complex [cytoplasm] | several | - | - | -
r_1460_25_rvs_complex_formation | KLMA_40096_folding [cell envelope] → r 1460 25 rvs complex [cytoplasm] | several | - | - | -
r_1464_26_fwd_complex_formation | KLMA_40096_folding [cell envelope] → r 1464 26 fwd complex [cytoplasm] | several | - | - | -
r_1464_26_rvs_complex_formation | KLMA_40096_folding [cell envelope] → r 1464 26 rvs complex [cytoplasm] | several | - | - | -
r_1465_19_fwd_complex_formation | KLMA_40096_folding [cell envelope] → r 1465 19 fwd complex [cytoplasm] | several | - | - | -
r_1465_19_rvs_complex_formation | KLMA_40096_folding [cell envelope] → r 1465 19 rvs complex [cytoplasm] | several | - | - | -
r_1467_18_fwd_complex_formation | KLMA_40096_folding [cell envelope] → r 1467 18 fwd complex [cytoplasm] | several | - | - | -
r_1467_18_rvs_complex_formation | KLMA_40096_folding [cell envelope] → r 1467 18 rvs complex [cytoplasm] | several | - | - | -
r_1468_19_fwd_complex_formation | KLMA_40096_folding [cell envelope] → r 1468 19 fwd complex [cytoplasm] | several | - | - | -
r_1468_19_rvs_complex_formation | KLMA_40096_folding [cell envelope] → r 1468 19 rvs complex [cytoplasm] | several | - | - | -
r_1469_19_fwd_complex_formation | KLMA_40096_folding [cell envelope] → r 1469 19 fwd complex [cytoplasm] | several | - | - | -
r_1469_19_rvs_complex_formation | KLMA_40096_folding [cell envelope] → r 1469 19 rvs complex [cytoplasm] | several | - | - | -
r_1471_20_fwd_complex_formation | KLMA_40096_folding [cell envelope] → r 1471 20 fwd complex [cytoplasm] | several | - | - | -
r_1471_20_rvs_complex_formation | KLMA_40096_folding [cell envelope] → r 1471 20 rvs complex [cytoplasm] | several | - | - | -
r_1472_20_fwd_complex_formation | KLMA_40096_folding [cell envelope] → r 1472 20 fwd complex [cytoplasm] | several | - | - | -
r_1472_20_rvs_complex_formation | KLMA_40096_folding [cell envelope] → r 1472 20 rvs complex [cytoplasm] | several | - | - | -
r_1473_20_fwd_complex_formation | KLMA_40096_folding [cell envelope] → r 1473 20 fwd complex [cytoplasm] | several | - | - | -
r_1473_20_rvs_complex_formation | KLMA_40096_folding [cell envelope] → r 1473 20 rvs complex [cytoplasm] | several | - | - | -
r_1474_20_fwd_complex_formation | KLMA_40096_folding [cell envelope] → r 1474 20 fwd complex [cytoplasm] | several | - | - | -
r_1474_20_rvs_complex_formation | KLMA_40096_folding [cell envelope] → r 1474 20 rvs complex [cytoplasm] | several | - | - | -
r_1475_19_fwd_complex_formation | KLMA_40096_folding [cell envelope] → r 1475 19 fwd complex [cytoplasm] | several | - | - | -
r_1475_19_rvs_complex_formation | KLMA_40096_folding [cell envelope] → r 1475 19 rvs complex [cytoplasm] | several | - | - | -
r_1478_23_fwd_complex_formation | KLMA_40096_folding [cell envelope] → r 1478 23 fwd complex [cytoplasm] | several | - | - | -
r_1478_23_rvs_complex_formation | KLMA_40096_folding [cell envelope] → r 1478 23 rvs complex [cytoplasm] | several | - | - | -
r_1479_17_fwd_complex_formation | KLMA_40096_folding [cell envelope] → r 1479 17 fwd complex [cytoplasm] | several | - | - | -
r_1479_17_rvs_complex_formation | KLMA_40096_folding [cell envelope] → r 1479 17 rvs complex [cytoplasm] | several | - | - | -
r_1487_2_fwd_complex_formation | KLMA_40096_folding [cell envelope] → r 1487 2 fwd complex [cytoplasm] | several | - | - | -
r_1487_2_rvs_complex_formation | KLMA_40096_folding [cell envelope] → r 1487 2 rvs complex [cytoplasm] | several | - | - | -
KLMA_40103_Post_translation_PSTA_sec_BIP_NEFS_complex | 22 ATP [cytoplasm] + 22 H2O [cytoplasm] + KLMA 40103 translocate 3 [cytoplasm] → 22 H+ [cytoplasm] + 22 ADP [cytoplasm] + 22 phosphate [cytoplasm] + KLMA_40103 [endoplasmic reticulum] | several | - | - | -
KLMA_40103_ERADM_sec_Sbh1p_Sss1p_Ssh1p_Cdc48p_Ubx2p_Ufd1p_Npl4p_complex | 8 Ubiquitin for Transfer [cytoplasm] + KLMA_40103_misf_G5 [endoplasmic reticulum] → 8 Ubiquitin [cytoplasm] + KLMA 40103 misf G6 [cytoplasm] | several | - | - | -
KLMA 40103 mature GLER COPI formation Arf1p Gea1p Gea2p Rer1p Erd2p Cop1p Sec26p Sec27p Sec21p Ret2p Sec28p Ret3p | 2 H2O [cytoplasm] + 2 GTP [cytoplasm] + KLMA 40103 mature[Golgi] [Golgi] → 2 H+ [cytoplasm] + 2 phosphate [cytoplasm] + 2 GDP [cytoplasm] + KLMA 40103 mature COPI G1 [cytoplasm] | several | - | - | -
KLMA 40103 mature GLER COPI uncoating and fission Rer1p Ret2p Cop1p Sec27p Sec21p Bet1p | KLMA 40103 mature COPI G1 [cytoplasm] → KLMA_40103_mature [endoplasmic reticulum] | several | - | - | -
KLMA_40103_mature_GLER3_final demand | KLMA_40103_mature [endoplasmic reticulum] → KLMA_40103_folding [endoplasmic reticulum membrane] | several | - | - | -
r_0375_1_complex_formation | KLMA_40103_folding [endoplasmic reticulum membrane] → r 0375 1 complex [cytoplasm] | several | - | - | -
Importing KLMA_40110 into m | KLMA 40110 peptide [cytoplasm] → KLMA 40110 peptide [mitochondrion] | several | - | - | -
export KLMA_40110 subunit from m | KLMA 40110 subunit [mitochondrion] → KLMA 40110 subunit [cytoplasm] | several | - | - | -
KLMA_40111_Post_translation_PSTA_sec_BIP_NEFS_complex | 10 ATP [cytoplasm] + 10 H2O [cytoplasm] + KLMA 40111 translocate 3 [cytoplasm] → 10 H+ [cytoplasm] + 10 ADP [cytoplasm] + 10 phosphate [cytoplasm] + KLMA_40111 [endoplasmic reticulum] | several | - | - | -
KLMA_40111_Survaliancecplx formation of misfoled protein_Yos9p_Hrd1p_Hrd3p | 8 Ubiquitin for Transfer [cytoplasm] + KLMA_40111_misf_G5 [endoplasmic reticulum] → 8 Ubiquitin [cytoplasm] + KLMA 40111 misf G6 [cytoplasm] | several | - | - | -
KLMA 40111 mature LDSV Arf1p Sec3p Sec5p Sec6p Sec8p Sec10p Sec15p Exo70p Exo84p Sec4p Chc1p Clc1p | H2O [cytoplasm] + GTP [cytoplasm] + KLMA 40111 mature[Golgi] [Golgi] → H+ [cytoplasm] + phosphate [cytoplasm] + GDP [cytoplasm] + KLMA_40111_folding [cell envelope] | several | - | - | -
r_0392_fwd_complex_formation | KLMA_40111_folding [cell envelope] → r 0392 fwd complex [cytoplasm] | several | - | - | -
r_0392_rvs_complex_formation | KLMA_40111_folding [cell envelope] → r 0392 rvs complex [cytoplasm] | several | - | - | -
KLMA_40123_Post_translation_PSTA_sec_BIP_NEFS_complex | 16 ATP [cytoplasm] + 16 H2O [cytoplasm] + KLMA 40123 translocate 3 [cytoplasm] → 16 H+ [cytoplasm] + 16 ADP [cytoplasm] + 16 phosphate [cytoplasm] + KLMA_40123 [endoplasmic reticulum] | several | - | - | -
KLMA_40123_Survaliancecplx formation of misfoled protein_Yos9p_Hrd1p_Hrd3p | 8 Ubiquitin for Transfer [cytoplasm] + KLMA_40123_misf_G5 [endoplasmic reticulum] → 8 Ubiquitin [cytoplasm] + KLMA 40123 misf G6 [cytoplasm] | several | - | - | -
KLMA 40123 mature LDSV Arf1p Sec3p Sec5p Sec6p Sec8p Sec10p Sec15p Exo70p Exo84p Sec4p Chc1p Clc1p | H2O [cytoplasm] + GTP [cytoplasm] + KLMA 40123 mature[Golgi] [Golgi] → H+ [cytoplasm] + phosphate [cytoplasm] + GDP [cytoplasm] + KLMA_40123_folding [cell envelope] | several | - | - | -
r_1318_8_complex_formation | KLMA_40123_folding [cell envelope] → r 1318 8 complex [cytoplasm] | several | - | - | -
r_1319_8_fwd_complex_formation | KLMA_40123_folding [cell envelope] → r 1319 8 fwd complex [cytoplasm] | several | - | - | -
r_1319_8_rvs_complex_formation | KLMA_40123_folding [cell envelope] → r 1319 8 rvs complex [cytoplasm] | several | - | - | -
r_1322_3_complex_formation | KLMA_40123_folding [cell envelope] → r 1322 3 complex [cytoplasm] | several | - | - | -
r_1327_8_complex_formation | KLMA_40123_folding [cell envelope] → r 1327 8 complex [cytoplasm] | several | - | - | -
r_1330_8_complex_formation | KLMA_40123_folding [cell envelope] → r 1330 8 complex [cytoplasm] | several | - | - | -
r_1332_3_complex_formation | KLMA_40123_folding [cell envelope] → r 1332 3 complex [cytoplasm] | several | - | - | -
r_1340_3_complex_formation | KLMA_40123_folding [cell envelope] → r 1340 3 complex [cytoplasm] | several | - | - | -
r_1342_8_complex_formation | KLMA_40123_folding [cell envelope] → r 1342 8 complex [cytoplasm] | several | - | - | -
r_1345_3_complex_formation | KLMA_40123_folding [cell envelope] → r 1345 3 complex [cytoplasm] | several | - | - | -
r_1346_2_fwd_complex_formation | KLMA_40123_folding [cell envelope] → r 1346 2 fwd complex [cytoplasm] | several | - | - | -
r_1346_2_rvs_complex_formation | KLMA_40123_folding [cell envelope] → r 1346 2 rvs complex [cytoplasm] | several | - | - | -
r_1354_8_complex_formation | KLMA_40123_folding [cell envelope] → r 1354 8 complex [cytoplasm] | several | - | - | -
r_1356_6_complex_formation | KLMA_40123_folding [cell envelope] → r 1356 6 complex [cytoplasm] | several | - | - | -
r_1357_9_complex_formation | KLMA_40123_folding [cell envelope] → r 1357 9 complex [cytoplasm] | several | - | - | -
r_1359_3_complex_formation | KLMA_40123_folding [cell envelope] → r 1359 3 complex [cytoplasm] | several | - | - | -
r_1361_8_complex_formation | KLMA_40123_folding [cell envelope] → r 1361 8 complex [cytoplasm] | several | - | - | -
r_1362_6_complex_formation | KLMA_40123_folding [cell envelope] → r 1362 6 complex [cytoplasm] | several | - | - | -
r_1363_9_complex_formation | KLMA_40123_folding [cell envelope] → r 1363 9 complex [cytoplasm] | several | - | - | -
r_1364_8_complex_formation | KLMA_40123_folding [cell envelope] → r 1364 8 complex [cytoplasm] | several | - | - | -
r_1365_8_complex_formation | KLMA_40123_folding [cell envelope] → r 1365 8 complex [cytoplasm] | several | - | - | -
r_1367_9_complex_formation | KLMA_40123_folding [cell envelope] → r 1367 9 complex [cytoplasm] | several | - | - | -
r_1368_6_complex_formation | KLMA_40123_folding [cell envelope] → r 1368 6 complex [cytoplasm] | several | - | - | -
r_1369_8_complex_formation | KLMA_40123_folding [cell envelope] → r 1369 8 complex [cytoplasm] | several | - | - | -
r_1370_3_complex_formation | KLMA_40123_folding [cell envelope] → r 1370 3 complex [cytoplasm] | several | - | - | -
r_1371_8_complex_formation | KLMA_40123_folding [cell envelope] → r 1371 8 complex [cytoplasm] | several | - | - | -
r_1373_8_complex_formation | KLMA_40123_folding [cell envelope] → r 1373 8 complex [cytoplasm] | several | - | - | -
r_1374_8_complex_formation | KLMA_40123_folding [cell envelope] → r 1374 8 complex [cytoplasm] | several | - | - | -
r_1375_8_complex_formation | KLMA_40123_folding [cell envelope] → r 1375 8 complex [cytoplasm] | several | - | - | -
r_1376_8_complex_formation | KLMA_40123_folding [cell envelope] → r 1376 8 complex [cytoplasm] | several | - | - | -
r_1377_9_complex_formation | KLMA_40123_folding [cell envelope] → r 1377 9 complex [cytoplasm] | several | - | - | -
r_1378_9_complex_formation | KLMA_40123_folding [cell envelope] → r 1378 9 complex [cytoplasm] | several | - | - | -
r_1379_8_complex_formation | KLMA_40123_folding [cell envelope] → r 1379 8 complex [cytoplasm] | several | - | - | -
r_1401_8_complex_formation | KLMA_40123_folding [cell envelope] → r 1401 8 complex [cytoplasm] | several | - | - | -
r_1402_8_complex_formation | KLMA_40123_folding [cell envelope] → r 1402 8 complex [cytoplasm] | several | - | - | -
r_1403_8_complex_formation | KLMA_40123_folding [cell envelope] → r 1403 8 complex [cytoplasm] | several | - | - | -
r_1420_1_fwd_complex_formation | KLMA_40123_folding [cell envelope] → r 1420 1 fwd complex [cytoplasm] | several | - | - | -
r_1420_1_rvs_complex_formation | KLMA_40123_folding [cell envelope] → r 1420 1 rvs complex [cytoplasm] | several | - | - | -
r_1422_1_fwd_complex_formation | KLMA_40123_folding [cell envelope] → r 1422 1 fwd complex [cytoplasm] | several | - | - | -
r_1422_1_rvs_complex_formation | KLMA_40123_folding [cell envelope] → r 1422 1 rvs complex [cytoplasm] | several | - | - | -
r_1451_2_fwd_complex_formation | KLMA_40123_folding [cell envelope] → r 1451 2 fwd complex [cytoplasm] | several | - | - | -
r_1451_2_rvs_complex_formation | KLMA_40123_folding [cell envelope] → r 1451 2 rvs complex [cytoplasm] | several | - | - | -
r_1453_2_fwd_complex_formation | KLMA_40123_folding [cell envelope] → r 1453 2 fwd complex [cytoplasm] | several | - | - | -
r_1453_2_rvs_complex_formation | KLMA_40123_folding [cell envelope] → r 1453 2 rvs complex [cytoplasm] | several | - | - | -
r_1458_2_fwd_complex_formation | KLMA_40123_folding [cell envelope] → r 1458 2 fwd complex [cytoplasm] | several | - | - | -
r_1458_2_rvs_complex_formation | KLMA_40123_folding [cell envelope] → r 1458 2 rvs complex [cytoplasm] | several | - | - | -
r_1462_1_fwd_complex_formation | KLMA_40123_folding [cell envelope] → r 1462 1 fwd complex [cytoplasm] | several | - | - | -
r_1462_1_rvs_complex_formation | KLMA_40123_folding [cell envelope] → r 1462 1 rvs complex [cytoplasm] | several | - | - | -
r_1463_1_fwd_complex_formation | KLMA_40123_folding [cell envelope] → r 1463 1 fwd complex [cytoplasm] | several | - | - | -
r_1463_1_rvs_complex_formation | KLMA_40123_folding [cell envelope] → r 1463 1 rvs complex [cytoplasm] | several | - | - | -
KLMA_40126 Signal peptidase | H2O [cytoplasm] + KLMA 40126 translocate 3 [cytoplasm] → KLMA_40126 [endoplasmic reticulum] + KLMA_40126_sp [endoplasmic reticulum] | several | - | - | -
KLMA_40126_ERNG_NG_OSTC_complex ER N-glycosylation | Glucose(3)Mannose(9)GlucoseNAc(2)-PP-dolichol [endoplasmic reticulum] + KLMA_40126 [endoplasmic reticulum] → dolichyl phosphate[endoplasmic reticulum] + KLMA_40126_G3M9 [endoplasmic reticulum] | several | - | - | -
KLMA_40126_export sp to cytosol | KLMA_40126_sp [endoplasmic reticulum] → KLMA 40126 sp [cytoplasm] | several | - | - | -
KLMA 40126 M9 ERADM sec Sbh1p Sss1p Ssh1p Cdc48p Ubx2p Ufd1p Npl4p complex | 8 Ubiquitin for Transfer [cytoplasm] + KLMA_40126_M9_misf_G5 [endoplasmic reticulum] → 8 Ubiquitin [cytoplasm] + KLMA 40126 M9 misf G6 [cytoplasm] | several | - | - | -
KLMA 40126 M9 ERAD sec Dsk2p Rad23p Png1p Uba1p complex | KLMA 40126 M9 misf G6 [cytoplasm] → 2 N-acetyl-alpha-D-glucosamine 1-phosphate [cytoplasm] + 7 D-mannose [endoplasmic reticulum] + KLMA 40126 misfolding [cytoplasm] | several | - | - | -
KLMA 40126 M8 GNG G4 mature GLER COPI formation Arf1p Gea1p Gea2p Rer1p Erd2p Cop1p Sec26p Sec27p Sec21p Ret2p Sec28p Ret3p | 2 H2O [cytoplasm] + 2 GTP [cytoplasm] + KLMA 40126 M8 GNG G4 mature[Golgi] [Golgi] → 2 H+ [cytoplasm] + 2 phosphate [cytoplasm] + 2 GDP [cytoplasm] + KLMA 40126 M8 GNG G4 mature COPI G1 [cytoplasm] | several | - | - | -
KLMA 40126 M8 GNG G4 mature GLER COPI uncoating and fission Rer1p Ret2p Cop1p Sec27p Sec21p Bet1p | KLMA 40126 M8 GNG G4 mature COPI G1 [cytoplasm] → KLMA_40126_mature [endoplasmic reticulum] | several | - | - | -
KLMA_40126_M8_GNG_G4_mature_GLER3_final demand | KLMA_40126_mature [endoplasmic reticulum] → KLMA_40126_folding [endoplasmic reticulum membrane] | several | - | - | -
r_0874_fwd_complex_formation | KLMA_40126_folding [endoplasmic reticulum membrane] + KLMA_50144_folding [endoplasmic reticulum] → r 0874 fwd complex [cytoplasm] | several | - | - | -
r_0874_rvs_complex_formation | KLMA_40126_folding [endoplasmic reticulum membrane] + KLMA_50144_folding [endoplasmic reticulum] → r 0874 rvs complex [cytoplasm] | several | - | - | -
Importing KLMA_40139 into m | KLMA 40139 peptide [cytoplasm] → KLMA 40139 peptide [mitochondrion] | several | - | - | -
export KLMA_40139 subunit from m | KLMA 40139 subunit [mitochondrion] → KLMA 40139 subunit [cytoplasm] | several | - | - | -
KLMA_40147_Post_translation_PSTA_sec_BIP_NEFS_complex | 23 ATP [cytoplasm] + 23 H2O [cytoplasm] + KLMA 40147 translocate 3 [cytoplasm] → 23 H+ [cytoplasm] + 23 ADP [cytoplasm] + 23 phosphate [cytoplasm] + KLMA_40147 [endoplasmic reticulum] | several | - | - | -
KLMA_40147_Survaliancecplx formation of misfoled protein_Yos9p_Hrd1p_Hrd3p | 8 Ubiquitin for Transfer [cytoplasm] + KLMA_40147_misf_G5 [endoplasmic reticulum] → 8 Ubiquitin [cytoplasm] + KLMA 40147 misf G6 [cytoplasm] | several | - | - | -
KLMA 40147 mature LDSV Arf1p Sec3p Sec5p Sec6p Sec8p Sec10p Sec15p Exo70p Exo84p Sec4p Chc1p Clc1p | H2O [cytoplasm] + GTP [cytoplasm] + KLMA 40147 mature[Golgi] [Golgi] → H+ [cytoplasm] + phosphate [cytoplasm] + GDP [cytoplasm] + KLMA_40147_folding [cell envelope] | several | - | - | -
r_1393_2_complex_formation | KLMA_40147_folding [cell envelope] → r 1393 2 complex [cytoplasm] | several | - | - | -
r_1427_2_fwd_complex_formation | KLMA_40147_folding [cell envelope] → r 1427 2 fwd complex [cytoplasm] | several | - | - | -
r_1427_2_rvs_complex_formation | KLMA_40147_folding [cell envelope] → r 1427 2 rvs complex [cytoplasm] | several | - | - | -
r_1443_2_fwd_complex_formation | KLMA_40147_folding [cell envelope] → r 1443 2 fwd complex [cytoplasm] | several | - | - | -
r_1443_2_rvs_complex_formation | KLMA_40147_folding [cell envelope] → r 1443 2 rvs complex [cytoplasm] | several | - | - | -
r_1708_10_fwd_complex_formation | KLMA_40147_folding [cell envelope] → r 1708 10 fwd complex [cytoplasm] | several | - | - | -
r_1708_10_rvs_complex_formation | KLMA_40147_folding [cell envelope] → r 1708 10 rvs complex [cytoplasm] | several | - | - | -
KLMA_40152_Post_translation_PSTB_sec_Get1_Get2_complex | KLMA 40152 translocate 2 [cytoplasm] → KLMA_40152 [endoplasmic reticulum] | several | - | - | -
KLMA_40152_GPI_G6_M9_Survaliancecplx formation of misfoled protein_Yos9p_Hrd1p_Hrd3p | 8 Ubiquitin for Transfer [cytoplasm] + KLMA_40152_GPI_G6_M9_misf_G5 [endoplasmic reticulum] → 8 Ubiquitin [cytoplasm] + KLMA 40152 GPI G6 M9 misf G6 [cytoplasm] | several | - | - | -
KLMA 40152 GPI G6 M9 ERAD sec Dsk2p Rad23p Png1p Uba1p complex | KLMA 40152 GPI G6 M9 misf G6 [cytoplasm] → 4 N-acetyl-alpha-D-glucosamine 1-phosphate [cytoplasm] + 14 D-mannose [endoplasmic reticulum] + KLMA 40152 misfolding [cytoplasm] | several | - | - | -
KLMA 40152 GPI G6 M8 GNG G4 mature CPYI Gga1p Gga2p Arf1p Apl4p Apl2p Apm1p Aps1p Chc1p Clc1p Pep12p Vps45p Vps5p Swa2p | 4 H2O [cytoplasm] + 4 GTP [cytoplasm] + KLMA 40152 GPI G6 M8 GNG G4 mature[Golgi] [Golgi] → 4 H+ [cytoplasm] + 4 phosphate [cytoplasm] + 4 GDP [cytoplasm] + KLMA 40152 GPI G6 M8 GNG G4 mature CPY G1 [vacuole] | several | - | - | -
KLMA 40152 GPI G6 M8 GNG G4 mature CPYII Vps4p Vps27p Apl6p Aps3p Apm3p Apl5p Vam3p | ATP [cytoplasm] + H2O [cytoplasm] + KLMA 40152 GPI G6 M8 GNG G4 mature CPY G1 [vacuole] → H+ [cytoplasm] + ADP [cytoplasm] + phosphate [cytoplasm] + KLMA 40152 folding [vacuole] | several | - | - | -
r_1567_1_complex_formation | KLMA 40152 folding [vacuole] → r 1567 1 complex [cytoplasm] | several | - | - | -
r_1627_1_complex_formation | KLMA 40152 folding [vacuole] → r 1627 1 complex [cytoplasm] | several | - | - | -
r_1645_1_complex_formation | KLMA 40152 folding [vacuole] → r 1645 1 complex [cytoplasm] | several | - | - | -
r_1652_1_complex_formation | KLMA 40152 folding [vacuole] → r 1652 1 complex [cytoplasm] | several | - | - | -
r_1656_1_complex_formation | KLMA 40152 folding [vacuole] → r 1656 1 complex [cytoplasm] | several | - | - | -
r_1680_1_complex_formation | KLMA 40152 folding [vacuole] → r 1680 1 complex [cytoplasm] | several | - | - | -
KLMA_40176 Signal peptidase | H2O [cytoplasm] + KLMA 40176 translocate 3 [cytoplasm] → KLMA_40176 [endoplasmic reticulum] + KLMA_40176_sp [endoplasmic reticulum] | several | - | - | -
KLMA_40176_OG_EROG_Pmt2p_Pmt5p_Pmt1p_Pmt6p_Pmt4p_Pmt3p_complex ER O-glycosylation | 2 dolichyl D-mannosyl phosphate [endoplasmic reticulum] + KLMA_40176 [endoplasmic reticulum] → 2 dolichyl phosphate[endoplasmic reticulum] + KLMA_40176_OG_M1 [endoplasmic reticulum] | several | - | - | -
KLMA_40176_OG_M1_ERNG_NG_OSTC_complex ER N-glycosylation | 11 Glucose(3)Mannose(9)GlucoseNAc(2)-PP-dolichol [endoplasmic reticulum] + KLMA_40176_OG_M1 [endoplasmic reticulum] → 11 dolichyl phosphate[endoplasmic reticulum] + KLMA_40176_OG_M1_G3M9 [endoplasmic reticulum] | several | - | - | -
KLMA_40176_export sp to cytosol | KLMA_40176_sp [endoplasmic reticulum] → KLMA 40176 sp [cytoplasm] | several | - | - | -
KLMA_40176_OG_M1_M9_Survaliancecplx formation of misfoled protein_Yos9p_Hrd1p_Hrd3p | 8 Ubiquitin for Transfer [cytoplasm] + KLMA_40176_OG_M1_M9_misf_G5 [endoplasmic reticulum] → 8 Ubiquitin [cytoplasm] + KLMA 40176 OG M1 M9 misf G6 [cytoplasm] | several | - | - | -
KLMA 40176 OG M1 M9 ERAD sec Dsk2p Rad23p Png1p Uba1p complex | KLMA 40176 OG M1 M9 misf G6 [cytoplasm] → 22 N-acetyl-alpha-D-glucosamine 1-phosphate [cytoplasm] + 79 D-mannose [endoplasmic reticulum] + KLMA 40176 misfolding [cytoplasm] | several | - | - | -
KLMA 40176 OG M1 M8 GNG G4 GOG G2 mature LDSV Arf1p Sec3p Sec5p Sec6p Sec8p Sec10p Sec15p Exo70p Exo84p Sec4p Chc1p Clc1p | H2O [cytoplasm] + GTP [cytoplasm] + KLMA 40176 OG M1 M8 GNG G4 GOG G2 mature[Golgi] [Golgi] → H+ [cytoplasm] + phosphate [cytoplasm] + GDP [cytoplasm] + KLMA_40176_folding [cell envelope] | several | - | - | -
r_1243_10_complex_formation | KLMA_40176_folding [cell envelope] → r 1243 10 complex [cytoplasm] | several | - | - | -
r_1256_11_complex_formation | KLMA_40176_folding [cell envelope] → r 1256 11 complex [cytoplasm] | several | - | - | -
r_1297_10_complex_formation | KLMA_40176_folding [cell envelope] → r 1297 10 complex [cytoplasm] | several | - | - | -
Importing KLMA_40178 into mm | KLMA 40178 peptide [cytoplasm] → KLMA_40178_peptide [mitochondrial membrane] | several | - | - | -
export KLMA_40178 subunit from mm | KLMA_40178_subunit [mitochondrial membrane] → KLMA 40178 subunit [cytoplasm] | several | - | - | -